AGORA2 Blautia torques ERR1204060: Pentose and glucuronate interconversions
Organism: Blautia torques ERR1204060
3 reactions.

- L-arabinose <=> L-Ribulose in the cytosol. L-arabinose isomerase (EC 5.3.1.4), no gene assigned. MetaNetX MNXR5440.
- L-Ribulose 5-phosphate <=> D-xylulose 5-phosphate(2-) in the cytosol. L-ribulose-phosphate 4-epimerase (EC 5.1.3.4), no gene assigned. MetaNetX MNXR4588.
- aldehydo-D-xylose <=> D-xylulose in the cytosol. xylose isomerase (EC 5.3.1.5), no gene assigned. MetaNetX MNXR93714.